Starch and sucrose metabolism in an organism or community that the file does not name
Subsystem of model_1 (rafaefarrukh/BSc_Thesis), a genome-scale metabolic model of an organism or community that the file does not name. It holds 8 reactions and 8 genes.
The model file names no subsystems; reactions are grouped by the subsystem or pathway that their identifiers have in BiGG, VMH, KEGG or MetaCyc, so a group may be only a fragment of its pathway.

1. 6PHBG_2
   Cellobiose 6 phosphate C12H21O14P + H2O => D-Glucose 6-phosphate + D-Glucose + 2 H+  (cytosol)
   Genes: BHNFPM_04316 or BHNFPM_04386

2. Beta-fructofuranosidase
   H2O + Alpha,alpha'-Trehalose 6-phosphate <=> D-Fructose + D-Glucose 6-phosphate  (cytosol)
   Genes: BHNFPM_04303

3. Maltose 6  phosphate glucosidase, EC 3.2.1.122
   H2O + Maltose 6'-phosphate <=> D-Glucose 6-phosphate + D-Glucose  (cytosol)
   Genes: BHNFPM_04303

4. Beta-glucosidase, EC 3.2.1.21, 3.2.1.74
   Cellobiose + H2O <=> 2 D-Glucose  (cytosol)
   Genes: BHNFPM_04421

5. Beta-glucoside kinase
   ATP + Cellobiose + H2O => ADP + D-Glucose 6-phosphate + D-Glucose + H+  (cytosol)
   Genes: BHNFPM_03981

6. Alpha glucosidase, EC 3.2.1.20
   H2O + Maltose => 2 D-Glucose  (cytosol)
   Genes: BHNFPM_02986

7. MNXR86162
   Maltose + Phosphate => H2O + Maltose 6'-phosphate  (cytosol)
   Genes: BHNFPM_04433

8. PGMT_2
   Beta D Glucose 1 phosphate => D-Glucose 6-phosphate  (cytosol)
   Genes: BHNFPM_04236